One subsystem of AGORA2 Actinobacillus pleuropneumoniae serovar 7 str AP76, a genome-scale metabolic model of Actinobacillus pleuropneumoniae serovar 7 str AP76, version 2.01: 7 reactions and 6 genes.

1. Ferrochelatase, Cytosol
   Fe2+ + Protoporphyrin => 2 H+ + Protoheme  (cytosol)
   Genes: APP7_RS10580
   MetaNetX MNXR70157

2. glutamate-1-semialdehyde aminotransferase, EC 5.4.3.8
   L-Glutamate 1-semialdehyde <=> 5-Amino-4-oxopentanoate  (cytosol)
   Genes: APP7_RS08395
   MetaNetX MNXR2422

3. Porphobilinogen Synthase, EC 4.2.1.24
   2 5-Amino-4-oxopentanoate => 2 H2O + H+ + Porphobilinogen  (cytosol)
   Genes: APP7_RS10840
   Rhea 24067; KEGG R00036; MetaNetX MNXR103095

4. Hydroxymethylbilane Synthase, EC 2.5.1.61, 4.3.1.8
   H2O + 4 Porphobilinogen => Hydroxymethylbilane + 4 Ammonium  (cytosol)
   Genes: APP7_RS05430
   Rhea 13188; KEGG R00084; MetaNetX MNXR100658

5. Uroporphyrinogen-Iii Synthase, EC 4.2.1.75
   Hydroxymethylbilane => H2O + Uroporphyrinogen III  (cytosol)
   Genes: APP7_RS05425
   KEGG R03165; MetaNetX MNXR105139

6. Uroporphyrinogen Decarboxylase (Uroporphyrinogen Iii), EC 4.1.1.37
   4 H+ + Uroporphyrinogen III => 4 CO2 + Coproporphyrinogen III  (cytosol)
   Genes: APP7_RS00590
   KEGG R03197; MetaNetX MNXR105140

7. uroporphyrinogen decarboxylase (uroporphyrinogen I), EC 4.1.1.37
   UroporphyrinogenI + 4 H+ => 4 CO2 + Coproporphyrinogen I  (cytosol)
   Genes: APP7_RS00590
   MetaNetX MNXR5289

Subsystem: Heme synthesis